hypoglycin biosynthesis in Stanieria cyanosphaera
Subsystem of Stanieria-Cyanosphaera (paromita98/RECONSTRUCTION-OF-GENOME-SCALE-METABOLIC-MODEL), a genome-scale metabolic model of Stanieria cyanosphaera. It holds 3 reactions and 1 gene.

- L-Serine → Pyruvate + NH3 in the cytosol. L-serine ammonia-lyase (EC 4.3.1.19, 4.2.1.16), no gene assigned. KEGG R00220, R00223; MetaNetX MNXR104339.
- H2O + GSH → L-Glutamate + Cys-Gly in the cytosol. glutathione gamma-glutamylaminopeptidase (EC 3.4.19.13), no gene assigned. KEGG R00494; MetaNetX MNXR100136.
- L-Threonine → NH3 + 2-Oxobutyrate in the cytosol. L-threonine ammonia-lyase (2-oxobutanoate-forming) (EC 4.3.1.19, 4.2.1.16), encoded by NC_019748_1_3837182_3835674. KEGG R00996; MetaNetX MNXR104714.